ph1_transposed_filled_constrained (YahyaFarooqi/AntiGEM): Anaplerotic Reactions
Organism: Bacillus subtilis subsp. subtilis str. 168
3 reactions and 3 genes.
The model file names no subsystems; reactions are grouped by the subsystem or pathway that their identifiers have in BiGG, VMH, KEGG or MetaCyc, so a group may be only a fragment of its pathway.

reaction | equation | compartment | EC | gene rule | PMID
Malic enzyme (NADP) | L-Malate + NADP+ → CO2 + NADPH + Pyruvate | cytosol | 1.1.1.40 | maeB [BSU29220] | -
Inorganic diphosphatase | H2O + Diphosphate → H+ + 2 Phosphate | cytosol | 3.6.1.1 | ppaC [BSU40550] | -
Phosphoenolpyruvate carboxykinase | ATP + Oxaloacetate → ADP + CO2 + Phosphoenolpyruvate | cytosol | 4.1.1.49 | pckA [BSU30560] | -